One subsystem of GCA_036503815.1 (dienerlab/2026_strain_course), a genome-scale metabolic model of an organism or community that the file does not name: 5 reactions and 3 genes.

1. D-Glucitol:NAD+ 2-oxidoreductase, EC 1.1.1.14
   NAD + Sorbitol ⇌ H+ + NADH + D-Fructose  (cytosol)
   Genes: AP027764_1_2103
   KEGG R00875; MetaNetX MNXR104283

2. ATP:D-fructose 6-phosphotransferase, EC 2.7.1.1, 2.7.1.2
   ATP + D-Fructose → H+ + ADP + D-fructose-6-phosphate  (cytosol)
   Genes: AP027764_1_1418 or AP027764_1_1444
   KEGG R00760; MetaNetX MNXR106668

3. ATP:D-fructose 6-phosphotransferase, EC 2.7.1.1, 2.7.1.2
   ATP + D-Fructose → H+ + ADP + 6-O-phosphonato-beta-D-fructofuranose  (cytosol)
   Genes: AP027764_1_1418 or AP027764_1_1444

4. L-iditol:NAD+ 2-oxidoreductase, EC 1.1.1.14
   NAD + L-Iditol ⇌ H+ + NADH + L-Sorbose  (cytosol)
   Genes: AP027764_1_2103
   KEGG R07145; MetaNetX MNXR110845

5. ATP:D-fructose 6-phosphotransferase, EC 2.7.1.1, 2.7.1.2
   ATP + FRUCTOSE → H+ + ADP + 6-O-phosphonato-beta-D-fructofuranose  (cytosol)
   Genes: AP027764_1_1418 or AP027764_1_1444

Subsystem: D-sorbitol degradation I